Unknown_SEED_model (yw595/SEED), a genome-scale metabolic model of Escherichia coli B41: subsystems with one or two reactions
The model file names no subsystems; reactions are grouped by the subsystem or pathway that their identifiers have in BiGG, VMH, KEGG or MetaCyc, so a group may be only a fragment of its pathway.

1. D-Fructose 6-phosphate:D-glyceraldehyde-3-phosphate glycolaldehyde, EC 2.2.1.1
   D-fructose-6-phosphate + Glyceraldehyde3-phosphate <=> D-Xylulose5-phosphate + D-Erythrose4-phosphate  (cytosol)
   Genes: (peg.3424) or (peg.3927)
2. Sedoheptulose 1,7-bisphosphate D-glyceraldehyde-3-phosphate-lyase, EC 4.1.2.13
   Sedoheptulose 1,7-bisphosphate <=> Glycerone-phosphate + D-Erythrose4-phosphate  (cytosol)
   Genes: (peg.3062) or (peg.3918)
Subsystem: Carbon fixation in photosynthetic organisms

1. Phosphoenolpyruvate:glycerone phosphotransferase, EC 2.7.1.121
   Phosphoenolpyruvate + Glycerone <=> Pyruvate + Glycerone-phosphate  (cytosol)
   Genes: peg.2119 and peg.2120 and peg.2121
Subsystem: glycerol degradation V

1. Carnityl-CoA dehydratse, EC 4.2.1.-, 4.2.1.149
   Carnitinyl-CoA <=> H2O + crotonobetainyl-CoA  (cytosol)
   Genes: peg.827
2. Carnitine/butyrobetaine antiporter
   Carnitine [extracellular] + gamma-butyrobetaine [cytosol] <=> Carnitine [cytosol] + gamma-butyrobetaine [extracellular]
   Genes: peg.831
Subsystem: L-carnitine degradation I

1. rxn04713, EC 2.8.3.-
   Succinyl-CoA + Naphthyl-2-methyl-succinic acid <=> Succinate + Naphthyl-2-methyl-succinyl-CoA  (cytosol)
   Genes: peg.2656 and peg.3193 and peg.3194
Subsystem: Naphthalene degradation

1. ATP:lipoate adenylyltransferase, EC 2.7.7.63
   ATP + H+ + Lipoate <=> PPi + Lipoyl-AMP  (cytosol)
   Genes: peg.774 and peg.775
Subsystem: Lipoic acid metabolism

1. ATP synthase (four protons for one ATP), EC 3.6.3.14, 7.1.2.2
   ADP [cytosol] + Phosphate [cytosol] + 4 H+ [extracellular] <=> H2O [cytosol] + ATP [cytosol] + 3 H+ [cytosol]
   Genes: peg.4889 and peg.4890 and peg.4891 and peg.4892 and peg.4893 and peg.4894 and peg.4895 and peg.4896 and peg.4897
Subsystem: ATP biosynthesis

1. ATP:Sedoheptulose 7-phosphate 1-phosphotransferase, EC 2.7.1.11
   ATP + Sedoheptulose7-phosphate <=> ADP + Sedoheptulose 1,7-bisphosphate  (cytosol)
   Genes: peg.254
Subsystem: sedoheptulose bisphosphate bypass

1. D-lactate dehydrogenase, EC 1.1.-.-, 1.1.2.4, 1.1.5.-
   D-Lactate + Ubiquinone-8 <=> Pyruvate + Ubiquinol-8  (cytosol)
   Genes: (peg.2283) or (peg.3099)
Subsystem: superpathway of methylglyoxal degradation

1. Spermidine acetyltransferase, EC 2.3.1.57
   Acetyl-CoA + Spermidine <=> CoA + H+ + N1-Acetylspermidine  (cytosol)
   Genes: peg.2539
Subsystem: spermine and spermidine degradation I

1. fatty-acid--CoA ligase (octadecanoate), EC 6.2.1.3
   ATP + CoA + H+ + ocdca <=> PPi + AMP + strcoa  (cytosol)
   Genes: (peg.2664) or (peg.4094) or (peg.2771)
2. fatty-acid--CoA ligase (tetradecanoate), EC 6.2.1.3
   ATP + CoA + H+ + Myristic acid <=> PPi + AMP + Myristoyl-CoA  (cytosol)
   Genes: (peg.2664) or (peg.4094) or (peg.2771)
Subsystem: long-chain fatty acid activation

1. FMNH2:NADP+ oxidoreductase, EC 1.5.1.29
   NADP + FMNH2 <=> NADPH + FMN + H+  (cytosol)
   Genes: (peg.1862) or (peg.1771)
2. FMNH2:NAD+ oxidoreductase, EC 1.5.1.29
   NAD + FMNH2 <=> NADH + FMN + H+  (cytosol)
   Genes: peg.1862
Subsystem: Butirosin and neomycin biosynthesis

1. arsenite transporter via uniport
   Arsenite [cytosol] <=> Arsenite [extracellular]
   Genes: peg.4636
Subsystem: arsenic detoxification (mammals)

1. Butanoyl-CoA:acetate CoA-transferase, EC 2.8.3.8
   Acetate + Butyryl-CoA <=> Acetyl-CoA + Butyrate  (cytosol)
   Genes: peg.2656 and peg.3193 and peg.3194
2. (R)-Malate:NAD+ oxidoreductase (decarboxylating), EC 1.1.1.83
   NAD + D-Malate <=> NADH + CO2 + Pyruvate  (cytosol)
   Genes: peg.2766
Subsystem: Butanoate metabolism

1. myo-Inositol 1-phosphate phosphahydrolase, EC 3.1.3.25
   H2O + Inositol 1-phosphate <=> Phosphate + H+ + L-Inositol  (cytosol)
   Genes: peg.3548
2. myo-Inositol 4-phosphate phosphahydrolase, EC 3.1.3.25
   H2O + Inositol 4-phosphate <=> Phosphate + H+ + L-Inositol  (cytosol)
   Genes: peg.3548
Subsystem: Inositol phosphate metabolism

1. NADH dehydrogenase (ubiquinone-8 ), EC 1.6.5.2, 1.6.5.3, 1.6.5.9
   NADH + H+ + Ubiquinone-8 <=> NAD + Ubiquinol-8  (cytosol)
   Genes: peg.2043
2. succinate dehydrogenase (irreversible), EC 1.3.99.1
   Succinate + Ubiquinone-8 <=> Fumarate + Ubiquinol-8  (cytosol)
   Genes: peg.1595 and peg.1596 and peg.1597 and peg.1598 and peg.503 and peg.504 and peg.505 and peg.506
Subsystem: aerobic respiration I (cytochrome c)

1. glycerol-3-phosphate dehydrogenase (ubiquinone-8), EC 1.1.5.3, 1.1.99.5
   Glycerol-3-phosphate + Ubiquinone-8 <=> Glycerone-phosphate + Ubiquinol-8  (cytosol)
   Genes: (peg.4552) or (peg.3214 and peg.3215)
2. glycerol-3-phosphate dehydrogenase (demethylmenaquinone-8), EC 1.1.5.3, 1.1.99.5
   Glycerol-3-phosphate + 2-Demethylmenaquinone 8 <=> Glycerone-phosphate + 2-Demethylmenaquinol 8  (cytosol)
   Genes: (peg.4552) or (peg.3214 and peg.3215)
Subsystem: glycerol-3-phosphate to cytochrome bo oxidase electron transfer

1. D-Glucose-6-phosphate:NADP+ 1-oxoreductase, EC 1.1.1.363, 1.1.1.49
   NADP + D-glucose-6-phosphate <=> NADPH + H+ + 6-phospho-D-glucono-1-5-lactone  (cytosol)
   Genes: peg.2820
Subsystem: pentose phosphate pathway (oxidative branch) I

1. S-(5-deoxy-D-ribos-5-yl)-L-homocysteine homocysteine-lyase, EC 4.4.1.21
   S-Ribosylhomocysteine <=> Homocysteine + 4-5-dihydroxy-2-3-pentanedione  (cytosol)
   Genes: peg.3670
Subsystem: S-adenosyl-L-methionine cycle I

1. (R)-3-Hydroxybutanoate:NAD+ oxidoreductase, EC 1.1.1.30
   NAD + (R)-3-Hydroxybutanoate <=> NADH + H+ + Acetoacetate  (cytosol)
   Genes: peg.3718
2. (S)-3-Hydroxy-3-methylglutaryl-CoA acetoacetate-lyase, EC 4.1.3.4
   HMG-CoA <=> Acetyl-CoA + Acetoacetate  (cytosol)
   Genes: peg.631
Subsystem: Synthesis and degradation of ketone bodies

1. Superoxide:superoxide oxidoreductase, EC 1.15.1.1
   2 O2- <=> O2 + H2O2  (cytosol)
   Genes: (peg.2616) or (peg.2604) or (peg.245)
Subsystem: superoxide radicals degradation

1. molybdate transport via ABC system, EC 3.6.3.29, 3.A.1.8.-
   H2O [cytosol] + ATP [cytosol] + Molybdate [extracellular] <=> ADP [cytosol] + Phosphate [cytosol] + H+ [cytosol] + Molybdate [cytosol]
   Genes: peg.1635 and peg.1636 and peg.1637
Subsystem: molybdenum cofactor biosynthesis

1. UDPglucose:D-glucose-6-phosphate 1-alpha-D-glucosyltransferase, EC 2.4.1.15
   UDP-glucose + D-glucose-6-phosphate <=> UDP + Trehalose 6-phosphate  (cytosol)
   Genes: peg.2865
Subsystem: trehalose biosynthesis I

1. (5-Glutamyl)-peptide:amino-acid 5-glutamyltransferase, EC 2.3.2.2
   L-Glutamate + L-3-Cyanoalanine <=> H2O + gamma-Glutamyl-beta-cyanoalanine  (cytosol)
   Genes: (peg.2951) or (peg.4571)
Subsystem: Cyanoamino acid metabolism

1. 4-Nitrophenyl phosphate phosphohydrolase, EC 3.1.3.1
   H2O + 4-Nitrophenyl phosphate <=> Phosphate + H+ + PNP  (cytosol)
   Genes: peg.1259
Subsystem: Aminobenzoate degradation

1. ATP:selenide, water phosphotransferase, EC 2.7.9.3
   H2O + ATP + Selenide <=> Phosphate + AMP + 2 H+ + Selenophosphate  (cytosol)
   Genes: peg.2729
Subsystem: Selenocompound metabolism

1. L-Tryotophan indole-lyase (deaminating), EC 4.1.99.1
   H2O + L-Tryptophan <=> NH3 + Pyruvate + indol  (cytosol)
   Genes: peg.4862
Subsystem: Tryptophan metabolism

1. pyruvate oxidase, EC 1.2.2.2, 1.2.5.1
   H2O + Pyruvate + Ubiquinone-8 <=> CO2 + Acetate + Ubiquinol-8  (cytosol)
   Genes: peg.1792
Subsystem: pyruvate to cytochrome bo oxidase electron transfer

1. glycinamide ribonucleotide transformylase, EC 2.1.2.-
   ATP + Formate + GAR <=> ADP + Phosphate + H+ + N-Formyl-GAR  (cytosol)
   Genes: peg.2817
Subsystem: superpathway of purine nucleotides de novo biosynthesis II

1. L-Aspartate-4-semialdehyde hydro-lyase (adding pyruvate and, EC 4.2.1.52
   Pyruvate + L-Aspartate4-semialdehyde <=> 2 H2O + H+ + Dihydrodipicolinate  (cytosol)
   Genes: peg.3439
Subsystem: L-lysine biosynthesis I

1. Isochorismate pyruvate-hydrolase, EC 3.3.2.1
   H2O + Isochorismate <=> Pyruvate + 2,3-Dihydroxy-2,3-dihydrobenzoate  (cytosol)
   Genes: peg.1561
2. 2,3-dihydro-2,3-dihydroxybenzoate:NAD+ oxidoreductase, EC 1.3.1.28
   NAD + 2,3-Dihydroxy-2,3-dihydrobenzoate <=> NADH + H+ + 2,3-Dihydroxybenzoate  (cytosol)
   Genes: peg.1560
Subsystem: Biosynthesis of siderophore group nonribosomal peptides

1. L-Alanine racemase, EC 5.1.1.1
   L-Alanine <=> D-Alanine  (cytosol)
   Genes: (peg.2109) or (peg.394)
2. D-AlanineD-Alanine ligase (ADP-forming), EC 6.3.2.4
   ATP + 2 D-Alanine <=> ADP + Phosphate + H+ + Ala-Ala  (cytosol)
   Genes: peg.1256
Subsystem: D-Alanine metabolism

1. dihydoorotic acid dehydrogenase (quinone8), EC 1.3.3.1, 1.3.5.2
   S-Dihydroorotate + Ubiquinone-8 <=> Orotate + Ubiquinol-8  (cytosol)
   Genes: peg.1871
Subsystem: superpathway of histidine, purine, and pyrimidine biosynthesis

1. Tyramine:oxygen oxidoreductase(deaminating)(flavin-containing), EC 1.4.3.4
   H2O + O2 + Tyramine <=> NH3 + H2O2 + 4-Hydroxyphenylacetaldehyde  (cytosol)
   Genes: peg.2290
Subsystem: Tyrosine metabolism

1. heptosyltransferase I (LPS core synthesis), EC 2.4.1.-
   kdo2-lipid a + ADP-L-glycero-D-manno-heptose <=> ADP + heptosyl-kdo2-lipidA  (cytosol)
   Genes: peg.4770
2. heptosyltransferase II (LPS core synthesis), EC 2.4.1.-
   ADP-L-glycero-D-manno-heptose + heptosyl-kdo2-lipidA <=> ADP + heptosyl-heptosyl-kdo2-lipidA  (cytosol)
   Genes: peg.4769
Subsystem: Lipid A-core biosynthesis (E. coli K-12)

1. L-Aspartate 1-carboxy-lyase, EC 4.1.1.15
   L-Aspartate + H+ <=> CO2 + beta-Alanine  (cytosol)
   Genes: peg.920
2. (R)-Pantoate:beta-alanine ligase (AMP-forming), EC 6.3.2.1
   ATP + beta-Alanine + Pantoate <=> PPi + AMP + PAN  (cytosol)
   Genes: peg.923
Subsystem: beta-Alanine metabolism

1. Malate dehydrogenase (ubiquinone 8 as acceptor), EC 1.1.5.4, 1.1.99.16
   L-Malate + Ubiquinone-8 <=> Oxaloacetate + Ubiquinol-8  (cytosol)
   Genes: peg.3181
Subsystem: TCA cycle VII (acetate-producers)

1. D-Glucose-1-phosphate phosphohydrolase, EC 3.1.3.10
   H2O + Glucose-1-phosphate <=> Phosphate + D-Glucose + H+  (cytosol)
   Genes: peg.1928
Subsystem: glucose and glucose-1-phosphate degradation

1. D-glucose transport in via proton symport
   D-Glucose [extracellular] + H+ [extracellular] <=> D-Glucose [cytosol] + H+ [cytosol]
   Genes: peg.646
Subsystem: 1,3-propanediol biosynthesis (engineered)

1. UDP-N-acetylglucosamine:undecaprenylphosphate N-acetylglucosamine -1-phosphate transferase, EC 2.7.8.33
   UDP-N-acetylglucosamine + Undecaprenylphosphate <=> UMP + Undecaprenyl diphospho N-acetyl-glucosamine  (cytosol)
   Genes: peg.4934
Subsystem: enterobacterial common antigen biosynthesis

1. Choline sulfate sulfohydrolase, EC 3.1.6.6
   H2O + Choline sulfate <=> Sulfate + H+ + Choline  (cytosol)
   Genes: peg.4831
Subsystem: choline-O-sulfate degradation

1. glycerol transport in/out via diffusion reversible
   Glycerol [cytosol] <=> Glycerol [extracellular]
   Genes: peg.266
Subsystem: glycerol degradation I

1. D-Arabinose-5-phosphate ketol-isomerase, EC 5.3.1.13
   D-Arabinose5-phosphate <=> D-Ribulose5-phosphate  (cytosol)
   Genes: peg.4327
Subsystem: superpathway of (Kdo)2-lipid A biosynthesis

1. Succinate:(acceptor) oxidoreductase, EC 1.3.99.1
   FAD + Succinate <=> Fumarate + FADH2  (cytosol)
   Genes: (peg.503 and peg.504 and peg.505 and peg.506) or (peg.1595 and peg.1596 and peg.1597 and peg.1598)
Subsystem: Carbon fixation pathways in prokaryotes

1. Pyrophosphate phosphohydrolase, EC 3.6.1.1
   H2O + PPi <=> 2 Phosphate + 2 H+  (cytosol)
   Genes: peg.580
Subsystem: (aminomethyl)phosphonate degradation

1. stearoyl-glycerol-3-phosphate O-acyltransferase, EC 2.3.1.15
   Glycerol-3-phosphate + strcoa <=> CoA + 1-octadecanoyl-sn-glycerol 3-phosphate  (cytosol)
   Genes: (peg.381) or (peg.2023 and peg.4178)
Subsystem: superpathway of phospholipid biosynthesis I (bacteria)

1. L-2-amino-3-oxobutanoate decarboxylation (spontaneous)
   CO2 + Aminoacetone <=> H+ + L-2-Amino-acetoacetate  (cytosol)
   Genes: none (spontaneous)
Subsystem: aminopropanol phosphate biosynthesis II

1. 2-Aminoadipate 6-semialdehyde, EC 1.4.1.18
   H2O + H+ + delta1-Piperideine-6-L-carboxylate <=> 2-Aminoadipate 6-semialdehyde  (cytosol)
   Genes: none (spontaneous)
Subsystem: Tropane, piperidine and pyridine alkaloid biosynthesis